One subsystem of Lactobacillus paracasei N1115 (Tjmoutinho/Lactobacillus), a genome-scale metabolic model of Lacticaseibacillus paracasei N1115: 4 reactions and 2 genes.
The model file names no subsystems; reactions are grouped by the subsystem or pathway that their identifiers have in BiGG, VMH, KEGG or MetaCyc, so a group may be only a fragment of its pathway.

- NADH + H+ + Dihydrobiopterin <-> NAD + Tetrahydrobiopterin in the cytosol. 5,6,7,8-tetrahydrobiopterin:NAD+ oxidoreductase (EC 1.5.1.34, 1.6.99.7), encoded by 1446494_._3_._peg_._1348.
- NADPH + H+ + Dihydrobiopterin <-> NADP + Tetrahydrobiopterin in the cytosol. 5,6,7,8-tetrahydrobiopterin:NADP+ oxidoreductase (EC 1.5.1.34), encoded by 1446494_._3_._peg_._1348.
- ATP + L-Glutamate + Dihydropteroate -> ADP + Phosphate + H+ + Dihydrofolate in the cytosol. 7,8-dihydropteroate:L-glutamate ligase (ADP-forming) (EC 6.3.2.12, 6.3.2.17), encoded by 1446494_._3_._peg_._1519 and 1446494_._3_._peg_._1519.
- ATP + L-Glutamate + Tetrahydrofolate -> ADP + Phosphate + H+ + THF-L-glutamate in the cytosol. Tetrahydrofolate:L-glutamate gamma-ligase (ADP-forming) (EC 6.3.2.17), encoded by 1446494_._3_._peg_._1519 and 1446494_._3_._peg_._1519.

Subsystem: Folate biosynthesis